AGORA2 Blautia torques ERR2230104: Peptide metabolism
Organism: Blautia torques ERR2230104
18 reactions and 2 genes.

1. Hydrolysis of L-alanyl-L-aspartate (ALAASP1c), EC 3.4.11.23
   L-alanyl-L-aspartate + H2O <=> L-alanine + L-aspartate  (cytosol)
   Genes: ERR2230104.contigs.RAST.CDS.17 or ERR2230104.contigs.RAST.CDS.1299

2. Hydrolysis of L-alanyl-L-glutamine (ALAGLN1c), EC 3.4.11.23
   L-alanyl-L-glutamine + H2O <=> L-alanine + L-glutamine  (cytosol)
   Genes: ERR2230104.contigs.RAST.CDS.17 or ERR2230104.contigs.RAST.CDS.1299

3. Hydrolysis of L-alanyl-L-glutamate (ALAGLU1c), EC 3.4.11.23
   L-alanyl-L-glutamate + H2O <=> L-alanine + L-glutamate  (cytosol)
   Genes: ERR2230104.contigs.RAST.CDS.17 or ERR2230104.contigs.RAST.CDS.1299

4. Hydrolysis of L-alanylglycine (ALAGLY1c), EC 3.4.11.23
   L-alanylglycine + H2O <=> L-alanine + Glycine  (cytosol)
   Genes: ERR2230104.contigs.RAST.CDS.17 or ERR2230104.contigs.RAST.CDS.1299

5. Hydrolysis of L-alanyl-L-histidine (ALAHIS1c), EC 3.4.11.23
   L-alanyl-L-histidine + H2O <=> L-alanine + L-histidine  (cytosol)
   Genes: ERR2230104.contigs.RAST.CDS.17 or ERR2230104.contigs.RAST.CDS.1299

6. Hydrolysis of L-alanyl-L-leucine (ALALEU1c), EC 3.4.11.23
   L-alanyl-L-leucine + H2O <=> L-alanine + L-leucine  (cytosol)
   Genes: ERR2230104.contigs.RAST.CDS.17 or ERR2230104.contigs.RAST.CDS.1299

7. Hydrolysis of L-alanyl-L-threonine (ALATHR1c), EC 3.4.11.23
   L-alanyl-L-threonine + H2O <=> L-alanine + L-threonine  (cytosol)
   Genes: ERR2230104.contigs.RAST.CDS.17 or ERR2230104.contigs.RAST.CDS.1299

8. Hydrolysis of L-methionyl-L-alanine (METALA1c), EC 3.4.11.23
   H2O + L-methionyl-L-alanine <=> L-alanine + L-methionine  (cytosol)
   Genes: ERR2230104.contigs.RAST.CDS.17 or ERR2230104.contigs.RAST.CDS.1299

9. Hydrolysis of Glycyl-L-methionine (GLYMET1c), EC 3.4.11.23
   Glycyl-L-methionine + H2O <=> Glycine + L-methionine  (cytosol)
   Genes: ERR2230104.contigs.RAST.CDS.17 or ERR2230104.contigs.RAST.CDS.1299

10. Hydrolysis of Glycyl-L-asparagine (GLYASN1c), EC 3.4.11.23
   Glycyl-L-asparagine + H2O <=> L-asparagine + Glycine  (cytosol)
   Genes: ERR2230104.contigs.RAST.CDS.17 or ERR2230104.contigs.RAST.CDS.1299

11. Hydrolysis of Glycyl-L-aspartate (GLYASP1c), EC 3.4.11.23
   Glycyl-L-aspartate + H2O <=> L-aspartate + Glycine  (cytosol)
   Genes: ERR2230104.contigs.RAST.CDS.17 or ERR2230104.contigs.RAST.CDS.1299

12. Hydrolysis of Glycyl-L-glutamine (GLYGLN1c), EC 3.4.11.23
   Glycyl-L-glutamine + H2O <=> L-glutamine + Glycine  (cytosol)
   Genes: ERR2230104.contigs.RAST.CDS.17 or ERR2230104.contigs.RAST.CDS.1299

13. Hydrolysis of Glycyl-L-glutamate (GLYGLU1c), EC 3.4.11.23
   Glycyl-L-glutamate + H2O <=> L-glutamate + Glycine  (cytosol)
   Genes: ERR2230104.contigs.RAST.CDS.17 or ERR2230104.contigs.RAST.CDS.1299

14. Hydrolysis of Glycylleucine (GLYLEUHYDROc), EC 3.4.11.2
   Glycylleucine + H2O <=> Glycine + L-leucine  (cytosol)
   Genes: ERR2230104.contigs.RAST.CDS.17 or ERR2230104.contigs.RAST.CDS.1299

15. Hydrolysis of Glycylphenylalanine (GLYPHEHYc), EC 3.4.11.2
   Glycylphenylalanine + H2O <=> Glycine + L-phenylalanine  (cytosol)
   Genes: ERR2230104.contigs.RAST.CDS.17 or ERR2230104.contigs.RAST.CDS.1299

16. Hydrolysis of Prolylglycine (GLYPROPRO1c), EC 3.4.13.18
   Glycylproline + H2O <=> Glycine + L-proline  (cytosol)
   Genes: ERR2230104.contigs.RAST.CDS.17 or ERR2230104.contigs.RAST.CDS.1299

17. Hydrolysis of Glycyl-L-tyrosine (GLYTYR1c), EC 3.4.11.23
   Glycyl-L-tyrosine + H2O <=> Glycine + L-tyrosine  (cytosol)
   Genes: ERR2230104.contigs.RAST.CDS.17 or ERR2230104.contigs.RAST.CDS.1299

18. Gly-Cys aminopeptidase (AMPTASEGC)
   Gly-Cys + H2O => L-cysteine + Glycine  (cytosol)
   Genes: ERR2230104.contigs.RAST.CDS.17 or ERR2230104.contigs.RAST.CDS.1299

Genes: ERR2230104.contigs.RAST.CDS.17, ERR2230104.contigs.RAST.CDS.1299